blankName (saracardoso/Metabolic_Models): Omega-3 fatty acid metabolism
Organism: Homo sapiens
75 reactions and 53 genes.

reaction | equation | compartment | EC | gene rule | PMID
MAR02472 | H+ + linolenoyl-CoA + NADPH + O2 → (6Z,9Z,12Z,15Z)-octadecatetraenoyl-CoA + 2 H2O + NADP+ | cytosol | 1.14.19.- | FADS2 or FADS1 or FADS3 | - Closed in the default model.
MAR02475 | (6Z,9Z,12Z,15Z)-octadecatetraenoyl-CoA + H+ + malonyl-CoA → 3-keto-eicosa-8,11,14,17-all-cis-tetraenoyl-CoA + CO2 + CoA | cytosol | 2.3.1.199 | ELOVL5 or ELOVL1 or ELOVL4 or ELOVL3 or ELOVL7 or ELOVL6 or ELOVL2 | 10970790, 10970790
MAR02478 | 3-keto-eicosa-8,11,14,17-all-cis-tetraenoyl-CoA + H+ + NADPH → 3(S)-hydroxy-all-cis-8,11,14,17-eicosatetraenoyl-CoA + NADP+ | cytosol | 1.1.1.330 | HSD17B12 | 10970790, 10970790
MAR02480 | 3(S)-hydroxy-all-cis-8,11,14,17-eicosatetraenoyl-CoA → eicosa-(2E,8Z,11Z,14Z,17Z)-pentaenoyl-CoA + H2O | cytosol | 4.2.1.134 | HACD3 or HIGD2A or HACD1 or HACD4 or HACD2 | 10970790, 10970790
MAR02482 | eicosa-(2E,8Z,11Z,14Z,17Z)-pentaenoyl-CoA + H+ + NADPH → (8Z,11Z,14Z,17Z)-eicosatetraenoyl-CoA + NADP+ | cytosol | 1.3.1.93 | TECR or TECRL | 10970790, 10970790
MAR02484 | (8Z,11Z,14Z,17Z)-eicosatetraenoyl-CoA + H+ + NADPH + O2 → (5Z,8Z,11Z,14Z,17Z)-eicosapentaenoyl-CoA + 2 H2O + NADP+ | cytosol | 1.14.19.- | FADS2 or FADS1 or FADS3 | - Closed in the default model.
MAR02486 | (5Z,8Z,11Z,14Z,17Z)-eicosapentaenoyl-CoA + H+ + malonyl-CoA → 3-oxo-docosa-7,10,13,16,19-all-cis-pentaenoyl-CoA + CO2 + CoA | cytosol | 2.3.1.199 | ELOVL5 or ELOVL1 or ELOVL4 or ELOVL3 or ELOVL7 or ELOVL6 or ELOVL2 | 10970790, 10970790
MAR02489 | 3-oxo-docosa-7,10,13,16,19-all-cis-pentaenoyl-CoA + H+ + NADPH → 3(S)-hydroxy-docosa-7,10,13,16,19-all-cis-pentaenoyl-CoA + NADP+ | cytosol | 1.1.1.330 | HSD17B12 | 10970790, 10970790
MAR02491 | 3(S)-hydroxy-docosa-7,10,13,16,19-all-cis-pentaenoyl-CoA → 2-trans-7,10,13,16,19-all-cis-docosahexaenoyl-CoA + H2O | cytosol | 4.2.1.134 | HACD3 or HIGD2A or HACD1 or HACD4 or HACD2 | 10970790, 10970790
MAR02493 | 2-trans-7,10,13,16,19-all-cis-docosahexaenoyl-CoA + H+ + NADPH → (7Z,10Z,13Z,16Z,19Z)-docosapentaenoyl-CoA + NADP+ | cytosol | 1.3.1.93 | TECR or TECRL | 10970790, 10970790
MAR02495 | (7Z,10Z,13Z,16Z,19Z)-docosapentaenoyl-CoA + H+ + NADPH + O2 → (4Z,7Z,10Z,13Z,16Z,19Z)-docosahexaenoyl-CoA + 2 H2O + NADP+ | cytosol | - | - | - Closed in the default model.
MAR02497 | (7Z,10Z,13Z,16Z,19Z)-docosapentaenoyl-CoA + H+ + malonyl-CoA → 3-oxo-tetracosa-9,12,15,18,21-all-cis-pentaenoyl-CoA + CO2 + CoA | cytosol | 2.3.1.199 | ELOVL5 or ELOVL1 or ELOVL4 or ELOVL3 or ELOVL7 or ELOVL6 or ELOVL2 | 10970790, 10970790 Closed in the default model.
MAR02499 | 3-oxo-tetracosa-9,12,15,18,21-all-cis-pentaenoyl-CoA + H+ + NADPH → 3(S)-hydroxy-tetracosa-9,12,15,18,21-all-cis-pentaenoyl-CoA + NADP+ | cytosol | 1.1.1.330 | HSD17B12 | 10970790, 10970790
MAR02501 | 3(S)-hydroxy-tetracosa-9,12,15,18,21-all-cis-pentaenoyl-CoA → 2-trans-9,12,15,18,21-all-cis-tetracosahexaenoyl-CoA + H2O | cytosol | 4.2.1.134 | HACD3 or HIGD2A or HACD1 or HACD4 or HACD2 | 10970790, 10970790
MAR02503 | 2-trans-9,12,15,18,21-all-cis-tetracosahexaenoyl-CoA + H+ + NADPH → (9Z,12Z,15Z,18Z,21Z)-tetracosapentaenoyl-CoA + NADP+ | cytosol | 1.3.1.93 | TECR or TECRL | 10970790, 10970790
MAR02505 | (9Z,12Z,15Z,18Z,21Z)-tetracosapentaenoyl-CoA + H+ + NADH + O2 → (6Z,9Z,12Z,15Z,18Z,21Z)-tetracosahexaenoyl-CoA + 2 H2O + NAD+ | cytosol | 1.14.19.3 | FADS2 or FADS1 or FADS3 | - Closed in the default model.
MAR02515 | (8Z,11Z,14Z,17Z)-eicosatetraenoyl-CoA + H+ + malonyl-CoA → 3-oxo-docosa-10,13,16,19-all-cis-tetraenoyl-CoA + CO2 + CoA | cytosol | 2.3.1.199 | ELOVL5 or ELOVL1 or ELOVL4 or ELOVL3 or ELOVL7 or ELOVL6 or ELOVL2 | 10970790, 10970790
MAR02516 | 3-oxo-docosa-10,13,16,19-all-cis-tetraenoyl-CoA + H+ + NADPH → 3(S)-hydroxy-docosa-10,13,16,19-all-cis-tetraenoyl-CoA + NADP+ | cytosol | 1.1.1.330 | HSD17B12 | 10970790, 10970790
MAR02518 | 3(S)-hydroxy-docosa-10,13,16,19-all-cis-tetraenoyl-CoA → H2O + trans,cis,cis,cis,cis-2,10,13,16,19-docosapentaenoyl-CoA | cytosol | 4.2.1.134 | HACD3 or HIGD2A or HACD1 or HACD4 or HACD2 | 10970790, 10970790
MAR02520 | H+ + NADPH + trans,cis,cis,cis,cis-2,10,13,16,19-docosapentaenoyl-CoA → 10,13,16,19-docosatetraenoyl-CoA + NADP+ | cytosol | 1.3.1.93 | TECR or TECRL | 10970790, 10970790
MAR02522 | 10,13,16,19-docosatetraenoyl-CoA + H+ + malonyl-CoA → 3-oxo-tetracosa-12,15,18,21-all-cis-tetraenoyl-CoA + CO2 + CoA | cytosol | 2.3.1.199 | ELOVL5 or ELOVL1 or ELOVL4 or ELOVL3 or ELOVL7 or ELOVL6 or ELOVL2 | 10970790, 10970790
MAR02524 | 3-oxo-tetracosa-12,15,18,21-all-cis-tetraenoyl-CoA + H+ + NADPH → 3(S)-hydroxy-tetracosa-12,15,18,21-all-cis-tetraenoyl-CoA + NADP+ | cytosol | 1.1.1.330 | HSD17B12 | 10970790, 10970790
MAR02526 | 3(S)-hydroxy-tetracosa-12,15,18,21-all-cis-tetraenoyl-CoA → H2O + trans,cis,cis,cis,cis-2,12,15,18,21-tetracosapentaenoyl-CoA | cytosol | 4.2.1.134 | HACD3 or HIGD2A or HACD1 or HACD4 or HACD2 | 10970790, 10970790
MAR02528 | H+ + NADPH + trans,cis,cis,cis,cis-2,12,15,18,21-tetracosapentaenoyl-CoA → 12,15,18,21-tetracosatetraenoyl-CoA + NADP+ | cytosol | 1.3.1.93 | TECR or TECRL | 10970790, 10970790
MAR02510 | (6Z,9Z,12Z,15Z,18Z,21Z)-tetracosahexaenoyl-CoA + O2 → delta2-THA-CoA + H2O2 | peroxisome | 1.3.3.6 | ACOX3 or ACOX1 | 11734209, 11734209
MAR02511 | delta2-THA-CoA + H2O → 3-hydroxy-THA-CoA | peroxisome | 4.2.1.17 | HADHA and EHHADH and ECI1 and ECI2 | 11734209, 11734209
MAR02512 | 3-hydroxy-THA-CoA + NAD+ → 3-keto-THA-CoA + H+ + NADH | peroxisome | 1.1.1.35, 1.1.1.211 | ACAA1 and EHHADH and HSD17B4 | 11734209, 11734209
MAR02513 | 3-keto-THA-CoA + CoA → (4Z,7Z,10Z,13Z,16Z,19Z)-docosahexaenoyl-CoA + acetyl-CoA | peroxisome | 2.3.1.16 | ACAA1 and MYO5B | 11734209, 11734209
MAR02530 | H+ + linolenoyl-CoA + malonyl-CoA → 3-oxoeicosa-cis,cis,cis-11,14,17-trienoyl-CoA + CO2 + CoA | cytosol | 2.3.1.199 | ELOVL5 or ELOVL1 or ELOVL4 or ELOVL3 or ELOVL7 or ELOVL6 or ELOVL2 | 10970790, 10970790
MAR02533 | 3-oxoeicosa-cis,cis,cis-11,14,17-trienoyl-CoA + H+ + NADPH → (3S)-hydroxy-eicosa-cis,cis,cis-11,14,17-trienoyl-CoA + NADP+ | cytosol | 1.1.1.330 | HSD17B12 | 10970790, 10970790
MAR02535 | (3S)-hydroxy-eicosa-cis,cis,cis-11,14,17-trienoyl-CoA → H2O + trans,cis,cis,cis-2,11,14,17-eicosatetraenoyl-CoA | cytosol | 4.2.1.134 | HACD3 or HIGD2A or HACD1 or HACD4 or HACD2 | 10970790, 10970790
MAR02537 | H+ + NADPH + trans,cis,cis,cis-2,11,14,17-eicosatetraenoyl-CoA → (11Z,14Z,17Z)-eicosatrienoyl-CoA + NADP+ | cytosol | 1.3.1.93 | TECR or TECRL | 10970790, 10970790
MAR02540 | (11Z,14Z,17Z)-eicosatrienoyl-CoA + H+ + malonyl-CoA → 3-oxo-docosa-13,16,19-all-cis-trienoyl-CoA + CO2 + CoA | cytosol | 2.3.1.199 | ELOVL5 or ELOVL1 or ELOVL4 or ELOVL3 or ELOVL7 or ELOVL6 or ELOVL2 | 10970790, 10970790
MAR02541 | 3-oxo-docosa-13,16,19-all-cis-trienoyl-CoA + H+ + NADPH → 3(S)-hydroxy-docosa-13,16,19-all-cis-trienoyl-CoA + NADP+ | cytosol | 1.1.1.330 | HSD17B12 | 10970790, 10970790
MAR02542 | 3(S)-hydroxy-docosa-13,16,19-all-cis-trienoyl-CoA → H2O + trans,cis,cis,cis-2,13,16,19-docosatetraenoyl-CoA | cytosol | 4.2.1.134 | HACD3 or HIGD2A or HACD1 or HACD4 or HACD2 | 10970790, 10970790
MAR02543 | H+ + NADPH + trans,cis,cis,cis-2,13,16,19-docosatetraenoyl-CoA → 13,16,19-docosatrienoyl-CoA + NADP+ | cytosol | 1.3.1.93 | TECR or TECRL | 10970790, 10970790
MAR02544 | EPA + O2 → 5(S)-HpEPE | cytosol | 1.13.11.34 | ALOX5 | 10617998
MAR02545 | 5(S)-HEPE + H2O ⇌ 5(S)-HpEPE + 2 H+ | cytosol | - | - | 6330066
MAR02549 | 5(S)-HpEPE ⇌ H2O + leukotriene A5 | cytosol | - | - | 8847485
MAR02550 | H2O + leukotriene A5 → 5,12-dihydroxy-(6E)-LTB5 | cytosol | - | - | 8847485
MAR02551 | H2O + leukotriene A5 ⇌ leukotriene B5 | cytosol | 3.3.2.6 | LTA4H | 6330066, 6096400
MAR02553 | H+ + leukotriene B5 + NADPH + O2 → 20-hydroxy-LTB5 + H2O + NADP+ | cytosol | 1.14.13.30 | CYP4F11 or CYP4F22 or CYP4F2 or CYP4F8 or CYP4F3 | 8847485
MAR02552 | GSH + leukotriene A5 ⇌ leukotriene C5 | cytosol | 4.4.1.20 | LTC4S | 6096400, 6330066
MAR02556 | H2O + leukotriene C5 ⇌ glutamate + leukotriene D5 | cytosol | 2.3.2.2 | GGT5 or GGT1 or GGTLC2 or GGT7 or GGT2P or GGT6 or GGTLC3 | 6096400, 6330066
MAR02546 | 5(S)-HEPE + NADP+ ⇌ 5-oxo-EPE + H+ + NADPH | cytosol | 1.1.1.184 | DHRS4 or CBR1 or CBR3 | 8847485
MAR02548 | 5(S)-HEPE + NADP+ ⇌ 5-oxo-EPE + H+ + NADPH | peroxisome | 1.1.1.184 | DHRS4 or CBR1 or CBR3 | 8847485
MAR02555 | H+ + leukotriene B5 + NADPH + O2 → 20-hydroxy-LTB5 + H2O + NADP+ | endoplasmic reticulum | 1.14.13.30 | CYP4F11 or CYP4F22 or CYP4F2 or CYP4F8 or CYP4F3 | 8847485
MAR02557 | EPA + O2 → 15(R)-HpEPE | cytosol | 1.14.99.1 | PTGS2 or PTGS1 | 11034610
MAR02558 | 15(R)-HpEPE → 15(S)-HpEPE | cytosol | - | - | - Closed in the default model.
MAR02560 | 15(R)-HEPE + H2O ⇌ 15(R)-HpEPE + 2 H+ | cytosol | - | - | -
MAR02559 | 15(S)-HEPE + H2O → 15(S)-HpEPE + 2 H+ | cytosol | - | - | 11034610 Closed in the default model.
MAR02561 | 15(R)-HEPE + O2 → 5(S),6(S)-epoxy-15(R)-HEPE + H2O | cytosol | 1.13.11.34 | ALOX5 | -
MAR02562 | 5(S),6(S)-epoxy-15(R)-HEPE + H2O → 15-epi-lipoxin B5 | cytosol | 3.3.2.9, 3.3.2.10 | EPHX2 or EPHX1 | 11034610
MAR02563 | 5(S),6(S)-epoxy-15(R)-HEPE + H2O → 15-epi-lipoxin A5 | cytosol | 3.3.2.9, 3.3.2.10 | EPHX2 or EPHX1 | 11034610
MAR02565 | EPA + O2 → 5(S)-HpEPE | nucleus | 1.13.11.34 | ALOX5 | 10617998
MAR02566 | EPA + O2 → 15(R)-HpEPE | nucleus | 1.14.99.1 | PTGS2 or PTGS1 | 11034610
MAR02567 | 15(R)-HEPE + H2O ⇌ 15(R)-HpEPE + 2 H+ | nucleus | - | - | -
MAR02568 | 15(R)-HEPE + O2 → 5(S),6(S)-epoxy-15(R)-HEPE + H2O | nucleus | 1.13.11.34 | ALOX5 | 11034610
MAR02570 | EPA + O2 → 15(R)-HpEPE | endoplasmic reticulum | 1.14.99.1 | PTGS2 or PTGS1 | 11034610
MAR02571 | 15(R)-HEPE + H2O ⇌ 15(R)-HpEPE + 2 H+ | endoplasmic reticulum | - | - | -
MAR02572 | 15(R)-HEPE + O2 → 5(S),6(S)-epoxy-15(R)-HEPE + H2O | endoplasmic reticulum | 1.13.11.34 | ALOX5 | 11034610
MAR02573 | 5(S),6(S)-epoxy-15(R)-HEPE + H2O → 15-epi-lipoxin A5 | endoplasmic reticulum | 3.3.2.9, 3.3.2.10 | EPHX2 or EPHX1 | 11034610
MAR02574 | 5(S),6(S)-epoxy-15(R)-HEPE + H2O → 15-epi-lipoxin B5 | endoplasmic reticulum | 3.3.2.9, 3.3.2.10 | EPHX2 or EPHX1 | 11034610
MAR02576 | EPA + O2 → 15(R)-HpEPE | peroxisome | 1.14.99.1 | PTGS2 or PTGS1 | 11034610
MAR02577 | 15(R)-HEPE + H2O ⇌ 15(R)-HpEPE + 2 H+ | peroxisome | - | - | -
MAR02578 | 15(R)-HEPE + O2 → 5(S),6(S)-epoxy-15(R)-HEPE + H2O | peroxisome | 1.13.11.34 | ALOX5 | -
MAR02579 | 5(S),6(S)-epoxy-15(R)-HEPE + H2O → 15-epi-lipoxin A5 | peroxisome | 3.3.2.9, 3.3.2.10 | EPHX2 or EPHX1 | 11034610
MAR02580 | 5(S),6(S)-epoxy-15(R)-HEPE + H2O → 15-epi-lipoxin B5 | peroxisome | 3.3.2.9, 3.3.2.10 | EPHX2 or EPHX1 | 11034610
MAR02581 | EPA + H+ + NADPH + 2 O2 → H2O + NADP+ + PGH3 | cytosol | 1.14.99.1 | PTGS2 or PTGS1 or TBCB | -
MAR02583 | PGH3 ⇌ prostaglandin E3 | cytosol | 5.3.99.3 | PTGES3 or PTGES2 or PTGES | 12234478
MAR02582 | EPA + H+ + NADPH + 2 O2 → H2O + NADP+ + PGH3 | nucleus | 1.14.99.1 | PTGS2 or PTGS1 or TBCB | -
MAR02584 | PGH3 ⇌ prostaglandin E3 | nucleus | 5.3.99.3 | PTGES3 or PTGES2 or PTGES | 12234478
MAR02586 | (18R)-HEPE + O2 → 5,6-epoxy,(18R)-HEPE + H2O | cytosol | 1.13.11.34 | ALOX5 | -
MAR02587 | 5,12,18R-TriHEPE ⇌ 5,6-epoxy,(18R)-HEPE + H2O | cytosol | - | - | 11034610
MAR02588 | (18R)-hydroxy-(5Z,8Z,11Z,14Z,16E)-eicosapentaenoic acid + O2 ⇌ 5,6-epoxy,(18R)-HEPE + H2O | cytosol | 1.13.11.34 | ALOX5 | 11034610

Genes: FADS2, FADS1, FADS3, ELOVL5, ELOVL1, ELOVL4, ELOVL3, ELOVL7, ELOVL6, ELOVL2, HSD17B12, HACD3, HIGD2A, HACD1, HACD4, HACD2, TECR, TECRL, ACOX3, ACOX1, HADHA, EHHADH, ECI1, ECI2, ACAA1, HSD17B4, MYO5B, ALOX5, DHRS4, CBR1, CBR3, LTA4H, LTC4S, CYP4F11, CYP4F22, CYP4F2, CYP4F8, CYP4F3, GGT5, GGT1, GGTLC2, GGT7, GGT2P, GGT6, GGTLC3, PTGS2, PTGS1, EPHX2, EPHX1, TBCB, PTGES3, PTGES2, PTGES